SRR9206197.asm1 (Gibbons-Lab/2021_microbiome_course_data): Central Metabolism
Organism: an organism or community that the file does not name
7 reactions and 8 genes.
The model file names no subsystems; reactions are grouped by the subsystem or pathway that their identifiers have in BiGG, VMH, KEGG or MetaCyc, so a group may be only a fragment of its pathway.

- 3-Hydroxypropanal + H+ + NADH ⇌ 1,3-Propanediol + NAD+ in the cytosol. 1,3-propanediol dehydrogenase (EC 1.1.1.202), encoded by k141_7_89.
- Butanoyl-CoA ⇌ Isobutyryl-CoA in the cytosol. Isobutyryl-CoA mutase (EC 5.4.99.13), encoded by k141_162_254.
- Myo-Inositol + NAD+ → 2-Inosose + H+ + NADH in the cytosol. Inositol 2-dehydrogenase (EC 1.1.1.18), encoded by k141_109_120.
- Acetoacetate + Succinyl-CoA ⇌ Acetoacetyl-CoA + Succinate in the cytosol. 3-oxoacid CoA-transferase (Succinyl-CoA: acetoacetate) (EC 2.8.3.5), encoded by k141_90_79.
- 2 H+ [periplasm] + Menaquinone 8 [cytosol] + Succinate [cytosol] → Fumarate [cytosol] + 2 H+ [cytosol] + Menaquinol 8 [cytosol]. Fumarate reductase / succinate dehydrogenase (irreversible) (periplasmic, membrane potential dissipating), encoded by k141_29_94 and k141_29_95 and k141_29_96.
- ATP + Phosphate + Pyruvate → AMP + H+ + Phosphoenolpyruvate + Diphosphate in the cytosol. Pyruvate,phosphate dikinase. (EC 2.7.9.1), encoded by k141_95_42.
- Vinylacetyl-CoA ⇌ Crotonoyl-CoA in the cytosol. Vinylacetyl-CoA Delta-isomerase (EC 5.3.3.3), no gene assigned.